Glutathione metabolism in Lysinibacillus sphaericus (strain C3-41)
Subsystem of Path2Models BMID000000141813, a genome-scale metabolic model of Lysinibacillus sphaericus (strain C3-41). It holds 6 reactions and 6 genes.
The model assigns no subsystems; reactions are grouped by the KEGG pathway of their KEGG reaction, so a group may be only a fragment of its pathway. Arrows are two-way because the pipeline did not curate directions.

- CO(2) + D-ribulose 5-phosphate(2-) + NADPH <=> 6-phosphonatooxy-D-gluconate + NADP(+) in the intracellular. 6-phospho-D-gluconate:NADP+ 2-oxidoreductase (decarboxylating) (EC 1.1.1.-, 1.1.1.44), encoded by Bsph_4720 or MetaCyc_GJEL_4719_MONOMER. KEGG R01528.
- CO(2) + 2-oxoglutarate + NADPH <=> NADP(+) + isocitrate(3-) in the intracellular. Isocitrate:NADP+ oxidoreductase (decarboxylating) (EC 1.1.1.42), encoded by Bsph_4121. KEGG R00267.
- H(+) + 6-O-phosphono-D-glucono-1,5-lactone + NADPH <=> NADP(+) + beta-D-glucose 6-phosphate(2-) in the intracellular. D-glucose-6-phosphate:NADP+ 1-oxidoreductase (EC 1.1.1.49), no gene assigned. KEGG R00835, R02736.
- hydrogen peroxide + 2 glutathione <=> glutathione disulfide(2-) + 2 H2O in the intracellular. glutathione:hydrogen-peroxide oxidoreductase (EC 1.11.1.9), encoded by Bsph_0685 or Bsph_4402. KEGG R00274.
- H2O + L-cysteinylglycine <=> glycine + L-cysteine zwitterion in the intracellular. L-cysteinylglycine dipeptidase (EC 3.4.11.1, 3.4.11.2, 3.4.11.23, 3.4.13.-, 3.4.13.18, 3.4.13.3), encoded by Bsph_0587. KEGG R00899.
- H2O + R-S-Cysteinylglycine <=> S-alkyl-L-cysteine + glycine in the intracellular. R04951 (EC 3.4.11.1, 3.4.11.2, 3.4.11.23, 3.4.13.-), encoded by Bsph_0587. KEGG R04951.